One subsystem of AGORA2 Lactobacillus paracasei subsp paracasei 8700 2, a genome-scale metabolic model of Lactobacillus paracasei subsp paracasei 8700 2, version 2.01: 4 reactions and 3 genes.
Reactions are grouped by the subsystem they have in other AGORA2 strains.

1. Cobinamide adenyltransferase, EC 2.5.1.17
   ATP + Cobinamide + H+ <=> Adenosyl cobinamide + triphosphate(5-)  (cytoplasm)
   Genes: 537973.8.peg.2287
   MetaNetX MNXR81868

2. cob(I)alamin adenosyltransferase, EC 2.5.1.17
   ATP + Cob(I)alamin + H+ <=> Adenosylcobalamin + triphosphate(5-)  (cytoplasm)
   Genes: 537973.8.peg.2287
   MetaNetX MNXR81874

3. cob(I)yrinic acid a,c-diamide adenosyltransferase, EC 2.5.1.17
   ATP + Cob(I)yrinate a,c diamide + H+ => Adenosyl cobyrinate diamide + triphosphate(5-)  (cytoplasm)
   Genes: 537973.8.2287_31.peg
   MetaNetX MNXR82082

4. adenosylcobyric acid synthase (glutamine-hydrolysing), EC 6.3.5.10
   Adenosyl cobyrinate diamide + 4 ATP + 4 L-glutamine + 4 H2O => adenosyl-cobyric acid + 4 ADP + 4 L-glutamate + 4 H+ + 4 phosphate  (cytoplasm)
   Genes: 537973.8.1357.peg
   MetaNetX MNXR81554

Subsystem: Vitamin B12 metabolism